Cardiolipin Biosynthesis CL(20:0/20:5(5Z,8Z,11Z,14Z,17Z)/20:5(5Z,8Z,11Z,14Z,17Z)/20:5(5Z,8Z,11Z,14Z,17Z)) (SMP0086658, PW087677)

Organism: Caenorhabditis elegans
Category: Metabolite Pathway / Metabolic

Description
Cardiolipin (CL) is an important component of the inner mitochondrial membrane where it constitutes about 20% of the total lipid composition. It is essential for the optimal function of numerous enzymes that are involved in mitochondrial energy metabolism (Wikipedia). Cardiolipin biosynthesis occurs mainly in the mitochondria, but there also exists an alternative synthesis route for CDP-diacylglycerol that takes place in the endoplasmic reticulum. This second route may supplement this pathway. All membrane-localized enzymes are coloured dark green in the image. First, dihydroxyacetone phosphate (or glycerone phosphate) from glycolysis is used by the cytosolic enzyme glycerol-3-phosphate dehydrogenase [NAD(+)] to synthesize sn-glycerol 3-phosphate. Second, the mitochondrial outer membrane enzyme glycerol-3-phosphate acyltransferase esterifies an acyl-group to the sn-1 position of sn-glycerol 3-phosphate to form 1-acyl-sn-glycerol 3-phosphate (lysophosphatidic acid or LPA). Third, the enzyme 1-acyl-sn-glycerol-3-phosphate acyltransferase converts LPA into phosphatidic acid (PA or 1,2-diacyl-sn-glycerol 3-phosphate) by esterifying an acyl-group to the sn-2 position of the glycerol backbone. PA is then transferred to the inner mitochondrial membrane to continue cardiolipin synthesis. Fourth, magnesium-dependent phosphatidate cytidylyltransferase catalyzes the conversion of PA into CDP-diacylglycerol. Fifth, CDP-diacylglycerol--glycerol-3-phosphate 3-phosphatidyltransferase synthesizes phosphatidylglycerophosphate (PGP). Sixth, phosphatidylglycerophosphatase and protein-tyrosine phosphatase dephosphorylates PGP to form phosphatidylglycerol (PG). Last, cardiolipin synthase catalyzes the synthesis of cardiolipin by transferring a phosphatidyl group from a second CDP-diacylglycerol to PG.

Steps
1. NADH + Dihydroxyacetone phosphate + Hydrogen Ion => NAD + Glycerol 3-phosphate; enzyme: Glycerol-3-phosphate dehydrogenase [NAD(+)], cytoplasmic (gpdh-2)
2. Eicosanoyl-CoA + Glycerol 3-phosphate => Coenzyme A + LPA(20:0/0:0); enzyme: Probable glycerol-3-phosphate acyltransferase, mitochondrial (acl-6)
3. LPA(20:0/0:0) + Eicosapentaenoyl-CoA => Coenzyme A + PA(20:0/20:5(5Z,8Z,11Z,14Z,17Z)); enzyme: Putative 1-acyl-sn-glycerol-3-phosphate acyltransferase acl-1 (acl-1)
4. Transport: PA(20:0/20:5(5Z,8Z,11Z,14Z,17Z)) [Mitochondrial Outer Membrane] => PA(20:0/20:5(5Z,8Z,11Z,14Z,17Z)) [Mitochondrial Inner Membrane]
5. Cytidine triphosphate + PA(20:0/20:5(5Z,8Z,11Z,14Z,17Z)) => CDP-DG(20:0/20:5(5Z,8Z,11Z,14Z,17Z)) + Pyrophosphate; enzyme: Phosphatidate cytidylyltransferase (cdgs-1); EC 2.7.7.41
6. CDP-DG(20:0/20:5(5Z,8Z,11Z,14Z,17Z)) + Glycerol 3-phosphate => Cytidine monophosphate + PGP(20:0/20:5(5Z,8Z,11Z,14Z,17Z)); enzyme: CDP-diacylglycerol--glycerol-3-phosphate 3-phosphatidyltransferase (pgs-1); EC 2.7.8.5
7. Water + PGP(20:0/20:5(5Z,8Z,11Z,14Z,17Z)) => PG(20:0/20:5(5Z,8Z,11Z,14Z,17Z)) + Phosphate; enzyme: Uncharacterized protein (F13D11.3)
8. PG(20:0/20:5(5Z,8Z,11Z,14Z,17Z)) + CDP-DG(20:5(5Z,8Z,11Z,14Z,17Z)/20:5(5Z,8Z,11Z,14Z,17Z)) => Cytidine monophosphate + CL(20:0/20:5(5Z,8Z,11Z,14Z,17Z)/20:5(5Z,8Z,11Z,14Z,17Z)/20:5(5Z,8Z,11Z,14Z,17Z)); enzyme: Probable cardiolipin synthase (CMP-forming) (crls-1)

Linked pathways
Glycolysis via Dihydroxyacetone phosphate

Proteins
Probable glycerol-3-phosphate dehydrogenase 2 (gpdh-2, P34517); Probable cardiolipin synthase (CMP-forming) (crls-1, O01916); Uncharacterized protein (F13D11.3, Q19388); CDP-diacylglycerol--glycerol-3-phosphate 3-phosphatidyltransferase (pgs-1, Q9BL79); Phosphatidate cytidylyltransferase (cdgs-1, P53439); Putative 1-acyl-sn-glycerol-3-phosphate acyltransferase acl-1 (acl-1, Q93841); Probable glycerol-3-phosphate acyltransferase, mitochondrial (acl-6, Q22949)

Metabolites
CDP-DG(20:0/20:5(5Z,8Z,11Z,14Z,17Z)); CDP-DG(20:5(5Z,8Z,11Z,14Z,17Z)/20:5(5Z,8Z,11Z,14Z,17Z)); CL(20:0/20:5(5Z,8Z,11Z,14Z,17Z)/20:5(5Z,8Z,11Z,14Z,17Z)/20:5(5Z,8Z,11Z,14Z,17Z)); Coenzyme A; Cytidine monophosphate; Cytidine triphosphate; Dihydroxyacetone phosphate; Eicosanoyl-CoA; Eicosapentaenoyl-CoA; Glycerol 3-phosphate; Hydrogen Ion; LPA(20:0/0:0); NAD; NADH; PA(20:0/20:5(5Z,8Z,11Z,14Z,17Z)); PG(20:0/20:5(5Z,8Z,11Z,14Z,17Z)); PGP(20:0/20:5(5Z,8Z,11Z,14Z,17Z)); Phosphate; Pyrophosphate; Water

References
PMID 22409430, PMID 28978773, PMID 26121959, PMID 7906398, PMID 9851916, PMID 24449268